One subsystem of iPS189_v4 (Waschina/gapseqEval), a genome-scale metabolic model of Mycoplasmoides genitalium G37: 7 reactions and 3 genes.
The model file names no subsystems; reactions are grouped by the subsystem or pathway that their identifiers have in BiGG, VMH, KEGG or MetaCyc, so a group may be only a fragment of its pathway.

reaction | equation | compartment | EC | gene rule | PMID
aldehyde dehydrogenase (acetaldehyde, NAD) | H2O + NAD+ + Acetaldehyde <-> Acetate + 2 H+ + NADH | cytoplasm | 1.2.1.3 | - | -
aldehyde dehydrogenase (acetaldehyde, NADP) | H2O + Acetaldehyde + NADP+ <-> Acetate + 2 H+ + NADPH | cytoplasm | 1.2.1.4 | - | -
glycerol kinase | ATP + Glycerol -> H+ + ADP + Glycerol 3-phosphate | cytoplasm | 2.7.1.30 | MG038 | -
ribokinase | ATP + D-Ribose -> H+ + ADP + alpha-D-Ribose 5-phosphate | cytoplasm | 2.7.1.15 | - | -
phosphoglucomutase | D-Glucose 1-phosphate <-> D-Glucose 6-phosphate | cytoplasm | 5.4.2.2 | - | -
phosphomannomutase | D-Mannose 1-phosphate <-> D-Mannose 6-phosphate | cytoplasm | 5.4.2.8 | MG053 | -
UDPglucose 4-epimerase | UDPglucose <-> UDPgalactose | cytoplasm | 5.1.3.2 | MG118 | -

Genes: MG038, MG053, MG118

Subsystem: Alternate Carbon Metabolism